One subsystem of AGORA2 Streptococcus pneumoniae R6, a genome-scale metabolic model of Streptococcus pneumoniae R6, version 2.01: 15 reactions and 18 genes.

- N,N-diacetylchitobiose + Water ⇌ 2 N-acetyl-D-glucosamine in the cytosol. Hexosaminidase (EC 3.2.1.52), encoded by spr0057.
- N-Acetyl-D-glucosamine 1-phosphate + proton + UTP → Diphosphate + UDP-N-acetyl-alpha-D-glucosamine(2-) in the cytosol. UDP-N-Acetylglucosamine Diphosphorylase (EC 2.7.7.23), encoded by 171101.6.978_5_4.peg.
- UDP-N-acetyl-alpha-D-glucosamine(2-) ⇌ UDP-N-acetyl-D-mannosamine in the cytosol. UDP-N-acetylglucosamine 2-epimerase (EC 5.1.3.14), no gene assigned.
- UDP-N-acetyl-D-mannosamine + Undecaprenyl diphospho N-acetyl-glucosamine ⇌ N-Acetyl-beta-D-mannosaminyl-1,4-N-acetyl-D- glucosaminyldiphosphoundecaprenol + proton + UDP in the cytosol. beta-1,4-N-acetylmannosaminyltransferase (EC 2.4.1.187), no gene assigned.
- UDP-N-acetyl-alpha-D-glucosamine(2-) ⇌ UDP-N-acetyl-D-galactosamine(2-) in the cytosol. UDP-N-Acetylglucosamine 4-Epimerase (EC 5.1.3.7), encoded by spr1460 or spr1647 or spr1683.
- Phosphoenolpyruvate + UDP-N-acetyl-alpha-D-glucosamine(2-) ⇌ hydrogenphosphate + UDP-N-acetyl-3-O-(1-carboxyvinyl)-D-glucosamine in the cytosol. UDP-N-acetylglucosamine 1-carboxyvinyltransferase (EC 2.5.1.7), encoded by spr0989 or spr1781.
- UDP-D-galactose(2-) → UDP-D-galacto-1,4-furanose in the cytosol. UDPgalactopyranose mutase (EC 5.4.99.9), encoded by spr0319.
- N-acetyl-D-mannosamine + Water + Phosphoenolpyruvate → N-acetylneuraminate + hydrogenphosphate in the cytosol. N-acetylneuraminate synthase (EC 2.5.1.56, 4.1.3.19), encoded by spr0970.
- N-acetylneuraminate → N-acetyl-D-mannosamine + Pyruvate in the cytosol. N-Acetylneuraminate lyase (EC 4.1.3.3), no gene assigned.
- N-acetyl-D-mannosamine + ATP → N-acetyl-D-mannosamine 6-phosphate(2-) + ADP + proton in the cytosol. N-Acetyl-D-Mannosamine Kinase (EC 2.7.1.60), encoded by spr1950 or spr1519 or spr1185.
- N-acetyl-D-mannosamine 6-phosphate(2-) ⇌ N-acetyl-D-glucosamine 6-phosphate(2-) in the cytosol. N-acetylmannosamine 6-phosphate epimerase (EC 5.1.3.9), encoded by spr1529 or spr1196.
- N-acetyl-D-glucosamine 6-phosphate(2-) + Water → Acetate + D-Glucosamine 6-phosphate in the cytosol. N-Acetylglucosamine-6-Phosphate Deacetylase (EC 3.5.1.25), encoded by spr1867.
- D-Glucosamine 6-phosphate + Water → D-Fructose 6-phosphate + Ammonium in the cytosol. Glucosamine-6-Phosphate Deaminase (EC 3.5.99.6), encoded by spr1272.
- D-Fructose 6-phosphate + L-glutamine → D-Glucosamine 6-phosphate + L-glutamate in the cytosol. Glutamine-Fructose-6-Phosphate Transaminase (EC 2.6.1.16), encoded by 171101.6.279.peg.
- N-acetylneuraminate + CTP → CMP-N-acetyl-beta-neuraminate(2-) + Diphosphate in the cytosol. CMP Sialic Acid Synthase (EC 2.7.7.43), encoded by spr1305.

Genes: spr0970, spr1867, spr0057, spr1529, spr1196, spr1950, spr1519, spr1185, spr1305, spr1272, 171101.6.279.peg, spr1460, spr1647, spr1683, spr0989, spr1781, 171101.6.978_5_4.peg, spr0319

Subsystem: Aminosugar metabolism